AGORA2 Streptococcus pneumoniae GA07228: Vitamin B2 metabolism
Organism: Streptococcus pneumoniae GA07228
11 reactions and 9 genes.

- D-ribulose 5-phosphate(2-) -> 3,4-dihydroxy-2-butanone 4-phosphate + Formate + H+ in the cytosol. 3,4-Dihydroxy-2-butanone-4-phosphate synthase (EC 4.1.99.12), encoded by 760754.3.218_6.peg.
- 4-(1-D-Ribitylamino)-5-aminouracil + 3,4-dihydroxy-2-butanone 4-phosphate -> 6,7-Dimethyl-8-(1-D-ribityl)lumazine + 2 H2O + phosphate in the cytosol. riboflavin synthase (EC 2.5.1.9), encoded by 760754.3.217_8.peg.
- 2 6,7-Dimethyl-8-(1-D-ribityl)lumazine -> 4-(1-D-Ribitylamino)-5-aminouracil + Riboflavin in the cytosol. riboflavin synthase (EC 2.5.1.9), encoded by 760754.3.219_10.peg.
- ATP + Riboflavin -> ADP + FMN + H+ in the cytosol. Riboflavin Kinase (EC 2.7.1.26), encoded by 760754.3.1074_19_17.peg.
- ATP + FMN + H+ -> FAD + Diphosphate in the cytosol. FMN Adenylyltransferase (EC 2.7.7.2), encoded by 760754.3.1074_19_17.peg.
- 2,5-Diamino-6-(ribosylamino)-4-(3H)-pyrimidinone 5-phosphate + H2O + H+ -> 5-Amino-6-(5-phosphoribosylamino)uracil + Ammonium in the cytosol. diaminohydroxyphosphoribosylaminopryrimidine deaminase (25drapp) (EC 3.5.4.26), encoded by 760754.3.220_2_5.peg.
- 5-Amino-6-(5-phosphoribosylamino)uracil + H+ + NADPH -> 5-Amino-6-(5-phosphoribitylamino)uracil + NADP+ in the cytosol. 5-amino-6-(5-phosphoribosylamino)uracil reductase (EC 1.1.1.193), encoded by 760754.3.220_2_5.peg.
- 4 Fe2+ + 4 H+ + O2 -> 4 Fe3+ + 2 H2O in the cytosol. Ferroxidase (EC 1.16.3.1), encoded by SPAR13_RS10170.
- GTP + 3 H2O -> 2,5-Diamino-6-hydroxy-4-(5-phosphoribosylamino)-pyrimidine + Formate + 2 H+ + Diphosphate in the cytosol. GTP cyclohydrolase II (EC 3.5.4.25), encoded by 760754.3.218_6.peg.
- 2,5-Diamino-6-hydroxy-4-(5-phosphoribosylamino)-pyrimidine + H2O + H+ -> 5-Amino-6-(5-phosphoribosylamino)uracil + Ammonium in the cytosol. diaminohydroxyphosphoribosylaminopyrimidine deaminase (EC 3.5.4.26), encoded by SPAR13_RS04225 and SPAR13_RS04225.
- ATP + GTP -> AMP + Guanosine 3-diphosphate 5-triphosphate + H+ in the cytosol. GTP diphosphokinase (EC 2.7.6.5), encoded by SPAR13_RS10515 or SPAR13_RS08210.

Genes: 760754.3.220_2_5.peg, 760754.3.218_6.peg, SPAR13_RS04225, SPAR13_RS10170, 760754.3.1074_19_17.peg, SPAR13_RS10515, SPAR13_RS08210, 760754.3.217_8.peg, 760754.3.219_10.peg